Pathway: Fructose and mannose metabolism - Clostridium sp. MD294
KEGG pathway clod00051
Organism: Clostridium sp. MD294 (Prokaryotes > Bacteria > Clostridia > Clostridium)
Projected from a reference pathway through KEGG orthologs, so not all of it need apply to this organism.
Only part of this genome's gene assignments is listed here.
Class: Metabolism > Carbohydrate metabolism

[Reactions]
- D-Fructose => D-Fructose 6-phosphate. ATP + D-Fructose <=> ADP + D-Fructose 6-phosphate (R00760, EC 2.7.1.4). Catalysed by fructokinase: scrK (C820_001622).
- D-Fructose 6-phosphate => D-Fructose 1,6-bisphosphate. ATP + D-Fructose 6-phosphate <=> ADP + D-Fructose 1,6-bisphosphate (R00756, EC 2.7.1.11). Catalysed by 6-phosphofructokinase 1: pfkA_1 (C820_001281), pfkA_2 (C820_002706); ATP-dependent phosphofructokinase / diphosphate-dependent phosphofructokinase: pfp (C820_000471).
- D-Fructose 1,6-bisphosphate => D-Fructose 6-phosphate. D-Fructose 1,6-bisphosphate + H2O <=> D-Fructose 6-phosphate + Orthophosphate (R00762, EC 3.1.3.11). Catalysed by fructose-1,6-bisphosphatase III: fbp (C820_001367).
- D-Fructose 6-phosphate <=> D-Fructose 1,6-bisphosphate. Diphosphate + D-Fructose 6-phosphate <=> Orthophosphate + D-Fructose 1,6-bisphosphate (R00764, EC 2.7.1.90). Catalysed by ATP-dependent phosphofructokinase / diphosphate-dependent phosphofructokinase: pfp.
- D-Fructose 1,6-bisphosphate <=> D-Glyceraldehyde 3-phosphate. D-Fructose 1,6-bisphosphate <=> Glycerone phosphate + D-Glyceraldehyde 3-phosphate (R01068, EC 4.1.2.13). Catalysed by fructose-bisphosphate aldolase, class II: fba (C820_000176), fbaA (C820_002515).
- D-Glyceraldehyde 3-phosphate <=> Glycerone phosphate (R01015, EC 5.3.1.1). Catalysed by triosephosphate isomerase (TIM): tpiA (C820_001550).
- D-Fructose 1-phosphate <=> Glycerone phosphate + D-Glyceraldehyde (R02568, EC 4.1.2.13). Catalysed by fructose-bisphosphate aldolase, class II: fba, fbaA.
- D-Fructose 1-phosphate => D-Fructose 1,6-bisphosphate. ATP + D-Fructose 1-phosphate <=> ADP + D-Fructose 1,6-bisphosphate (R13203, EC 2.7.1.56). Catalysed by 1-phosphofructokinase: lacC (C820_002266).
- D-Fructose => D-Fructose 1-phosphate. Protein N(pi)-phospho-L-histidine + D-Fructose <=> Protein histidine + D-Fructose 1-phosphate (R03232, EC 2.7.1.202). Catalysed by fructose PTS system EIIBC or EIIC component: fruA (C820_002267).
- D-Sorbitol => Sorbitol 6-phosphate. Protein N(pi)-phospho-L-histidine + D-Sorbitol <=> Protein histidine + Sorbitol 6-phosphate (R05820, EC 2.7.1.198). Catalysed by glucitol/sorbitol PTS system EIIA component: srlB (C820_000786); glucitol/sorbitol PTS system EIIB component: srlE (C820_000785); glucitol/sorbitol PTS system EIIC component: srlA_1 (C820_000783).
- Sorbitol 6-phosphate <=> D-Fructose 6-phosphate. Sorbitol 6-phosphate + NAD+ <=> D-Fructose 6-phosphate + NADH + H+ (R07133, EC 1.1.1.140). Catalysed by sorbitol-6-phosphate 2-dehydrogenase: bacC (C820_000780).
- D-Allose 6-phosphate <=> D-Allulose 6-phosphate (R09030, EC 5.3.1.6). Catalysed by ribose 5-phosphate isomerase B: ywlF_1 (C820_000741), ywlF_2 (C820_002712).
- D-Mannitol 1-phosphate <=> D-Fructose 6-phosphate. D-Mannitol 1-phosphate + NAD+ <=> D-Fructose 6-phosphate + NADH + H+ (R00758, EC 1.1.1.17). Catalysed by mannitol-1-phosphate 5-dehydrogenase: mtlD (C820_000651).
- Mannitol => D-Mannitol 1-phosphate. Protein N(pi)-phospho-L-histidine + Mannitol <=> Protein histidine + D-Mannitol 1-phosphate (R02704, EC 2.7.1.197). Catalysed by mannitol PTS system EIICBA or EIICB component: mtlA (C820_000652).
